GCA_000297775.1 (dienerlab/2026_strain_course): 5-aminoimidazole ribonucleotide biosynthesis I
Organism: an organism or community that the file does not name
3 reactions and 3 genes.

1. 5-phosphoribosylamine:diphosphate phospho-alpha-D-ribosyltransferase (glutamate-amidating) (rxn00790_c0), EC 2.4.2.14
   H2O + L-Glutamine + PRPP → PPi + H+ + L-Glutamate + 5-Phosphoribosylamine  (cytosol)
   Genes: JH815513_1_111

2. 5-Phospho-D-ribosylamine:glycine ligase (ADP-forming) (rxn02895_c0), EC 6.3.4.13
   ATP + Glycine + 5-Phosphoribosylamine → Phosphate + H+ + ADP + GAR  (cytosol)
   Genes: JH815514_1_13

3. 2-(Formamido)-N1-(5-phosphoribosyl)acetamidine cyclo-ligase (ADP-forming) (rxn02937_c0), EC 6.3.3.1
   ATP + 5'-Phosphoribosylformylglycinamidine → Phosphate + H+ + ADP + AIR  (cytosol)
   Genes: JH815518_1_105